Cardiolipin Biosynthesis CL(i-13:0/a-15:0/18:2(9Z,11Z)/i-24:0) (SMP0055603, PW056520)

Organism: Homo sapiens
Category: Disease

Reactions
1. NADH + Dihydroxyacetone phosphate + Hydrogen Ion => NAD + Glycerol 3-phosphate; catalysed by Glycerol-3-phosphate dehydrogenase [NAD(+)], cytoplasmic (GPD1)
2. Isotridecanoyl-CoA + Glycerol 3-phosphate => Coenzyme A + LPA(i-13:0/0:0); catalysed by Glycerol-3-phosphate acyltransferase 1, mitochondrial (GPAM)
3. LPA(i-13:0/0:0) + Anteisopentadecanoyl-CoA => Coenzyme A + PA(i-13:0/a-15:0); catalysed by 1-acyl-sn-glycerol-3-phosphate acyltransferase epsilon (AGPAT5)
4. Cytidine triphosphate + PA(i-13:0/a-15:0) => CDP-DG(i-13:0/a-15:0) + Pyrophosphate; catalysed by Phosphatidate cytidylyltransferase 2 (CDS2); EC 2.7.7.41
5. CDP-DG(i-13:0/a-15:0) + Glycerol 3-phosphate => PGP(i-13:0/a-15:0) + Cytidine monophosphate; catalysed by CDP-diacylglycerol--glycerol-3-phosphate 3-phosphatidyltransferase, mitochondrial (PGS1); EC 2.7.8.5
6. PGP(i-13:0/a-15:0) + Water => PG(i-13:0/a-15:0) + Phosphate; catalysed by Phosphatidylglycerophosphatase and protein-tyrosine phosphatase 1 (PTPMT1)
7. CDP-DG(18:2(9Z,11Z)/i-24:0) + PG(i-13:0/a-15:0) => CL(i-13:0/a-15:0/18:2(9Z,11Z)/i-24:0) + Cytidine monophosphate; catalysed by Cardiolipin synthase (CRLS1)

Linked pathways
Glycolysis via Dihydroxyacetone phosphate

Proteins
Phosphatidate cytidylyltransferase 2 (CDS2, O95674); Cardiolipin synthase (CRLS1, Q9UJA2); CDP-diacylglycerol--glycerol-3-phosphate 3-phosphatidyltransferase, mitochondrial (PGS1, Q32NB8); Glycerol-3-phosphate acyltransferase 1, mitochondrial (GPAM, Q9HCL2); Glycerol-3-phosphate dehydrogenase [NAD(+)], cytoplasmic (GPD1, P21695); Phosphatidylglycerophosphatase and protein-tyrosine phosphatase 1 (PTPMT1, Q8WUK0); 1-acyl-sn-glycerol-3-phosphate acyltransferase epsilon (AGPAT5, Q9NUQ2)

Metabolites
Anteisopentadecanoyl-CoA; CDP-DG(18:2(9Z,11Z)/i-24:0); CDP-DG(i-13:0/a-15:0); CL(i-13:0/a-15:0/18:2(9Z,11Z)/i-24:0); Coenzyme A; Cytidine monophosphate; Cytidine triphosphate; Dihydroxyacetone phosphate; Glycerol 3-phosphate; Hydrogen Ion; Isotridecanoyl-CoA; LPA(i-13:0/0:0); NAD; NADH; PA(i-13:0/a-15:0); PG(i-13:0/a-15:0); PGP(i-13:0/a-15:0); Phosphate; Pyrophosphate; Water

Summary
Cardiolipin (CL) is an important component of the inner mitochondrial membrane where it constitutes about 20% of the total lipid composition. It is essential for the optimal function of numerous enzymes that are involved in mitochondrial energy metabolism. (Wikipedia) Cardiolipin biosynthesis occurs mainly in the mitochondria, but there also exists an alternative synthesis route for CDP-diacylglycerol that takes place in the endoplasmic reticulum. This second route may supplement this pathway. All membrane-localized enzymes are coloured dark green in the image. First, dihydroxyacetone phosphate (or glycerone phosphate) from glycolysis is used by the cytosolic enzyme glycerol-3-phosphate dehydrogenase [NAD(+)] to synthesize sn-glycerol 3-phosphate. Second, the mitochondrial outer membrane enzyme glycerol-3-phosphate acyltransferase esterifies an acyl-group to the sn-1 position of sn-glycerol 3-phosphate to form 1-acyl-sn-glycerol 3-phosphate (lysophosphatidic acid or LPA). Third, the enzyme 1-acyl-sn-glycerol-3-phosphate acyltransferase converts LPA into phosphatidic acid (PA or 1,2-diacyl-sn-glycerol 3-phosphate) by esterifying an acyl-group to the sn-2 position of the glycerol backbone. PA is then transferred to the inner mitochondrial membrane to continue cardiolipin synthesis. Fourth, magnesium-dependent phosphatidate cytidylyltransferase catalyzes the conversion of PA into CDP-diacylglycerol. Fifth, CDP-diacylglycerol--glycerol-3-phosphate 3-phosphatidyltransferase synthesizes phosphatidylglycerophosphate (PGP). Sixth, phosphatidylglycerophosphatase and protein-tyrosine phosphatase dephosphorylates PGP to form phosphatidylglycerol (PG). Last, cardiolipin synthase catalyzes the synthesis of cardiolipin by transferring a phosphatidyl group from a second CDP-diacylglycerol to PG. It requires a divalent metal cation cofactor. Newly synthesized cardiolipins undergo remodeling, a process carried out by the enzyme tafazzin. A mutated tafazzin gene disrupts this post-synthetic remodeling and causes Barth syndrome (BTHS), an X-linked human disease (PMID: 16973164). BTHS patients seem to lack acyl specificity and consequently, many potential cardiolipin species can exist (PMID: 16226238).

References
PMID 16678169, PMID 21173190, PMID 22409430, PMID 18238778, PMID 16460752, PMID 24549054, PMID 7772607, PMID 14702039, PMID 17974005